One subsystem of AGORA2 Enterococcus faecium E1575, a genome-scale metabolic model of Enterococcus faecium E1575, version 2.01: 7 reactions and 6 genes.

reaction | equation | compartment | EC | gene rule | PMID
4-hydroxy-tetrahydrodipicolinate synthase | L-Aspartate 4-semialdehyde + Pyruvate <-> 4-hydroxy-tetrahydrodipicolinate + Water + proton | cytosol | - | 1138898.3.1468.peg | -
4-hydroxy-tetrahydrodipicolinate reductase | 4-hydroxy-tetrahydrodipicolinate + proton + Nicotinamide adenine dinucleotide - reduced <-> Water + Nicotinamide adenine dinucleotide + 2,3,4,5-Tetrahydrodipicolinate | cytosol | - | 1138898.3.1467.peg | -
L,L-diaminopimelate aminotransferase (irreversible) | L-glutamate + Water + proton + 2,3,4,5-Tetrahydrodipicolinate -> LL-2,6-Diaminoheptanedioate + 2-Oxoglutarate | cytosol | - | 1138898.3.1466.peg | -
diaminopimelate epimerase | LL-2,6-Diaminoheptanedioate <-> meso-2,6-Diaminoheptanedioate | cytosol | 5.1.1.7 | OI9_RS13260 | -
Acetyl-L,L-diaminopimelate aminotransferase | 2-Oxoglutarate + N6-Acetyl-LL-2,6-diaminoheptanedioate <-> N Acetyl L 2 amino 6 oxopimelate + L-glutamate | cytosol | 2.6.1.- | 1138898.3.1463.peg | -
N-acetyl-L,L-diaminopimelate deacetylase irreversible | Water + N6-Acetyl-LL-2,6-diaminoheptanedioate -> LL-2,6-Diaminoheptanedioate + Acetate | cytosol | - | 1138898.3.1469_17.peg | -
lysine decarboxylase | proton + L-lysine -> 1,5-Diaminopentane + Carbon dioxide | cytosol | 4.1.1.18 | - | -

Genes: 1138898.3.1466.peg, 1138898.3.1467.peg, 1138898.3.1468.peg, 1138898.3.1463.peg, 1138898.3.1469_17.peg, OI9_RS13260

Subsystem: Lysine metabolism